Biosynthesis of cofactors - Streptomyces cynarae (part 2 of 2)
KEGG pathway scyn01240
Organism: Streptomyces cynarae (Prokaryotes > Bacteria > Actinomycetota > Streptomyces)
Projected from a reference pathway through KEGG orthologs, so not all of it need apply to this organism.

De novo pyrimidine biosynthesis, glutamine (+ PRPP) => UMP (module M00051, partly present):
Step 3: N-Carbamoyl-L-aspartate => (S)-Dihydroorotate. (S)-Dihydroorotate + H2O <=> N-Carbamoyl-L-aspartate (R01993, EC 3.5.2.3). Catalysed by dihydroorotase: N8I84_08100.
Step 4: (S)-Dihydroorotate => Orotate. (S)-Dihydroorotate + Quinone <=> Orotate + Hydroquinone (R01868, EC 1.3.5.2). Catalysed by dihydroorotate dehydrogenase: N8I84_08080.
Step 5: Orotate + 5-Phospho-alpha-D-ribose 1-diphosphate => Orotidine 5'-phosphate. Orotidine 5'-phosphate + Diphosphate <=> Orotate + 5-Phospho-alpha-D-ribose 1-diphosphate (R01870, EC 2.4.2.10). Catalysed by orotate phosphoribosyltransferase: pyrE (N8I84_21885).
Step 6: Orotidine 5'-phosphate => UMP. Orotidine 5'-phosphate <=> UMP + CO2 (R00965, EC 4.1.1.23). Catalysed by orotidine-5'-phosphate decarboxylase: pyrF (N8I84_08075), pyrF (N8I84_42160).

Cobalamin biosynthesis, cobyrinate a,c-diamide => cobalamin (module M00122, partly present):
Step 1: Cob(II)yrinate a,c diamide => Adenosyl cobyrinate a,c diamide. 2 ATP + 2 Cob(II)yrinate a,c diamide + [Reduced NADPH---hemoprotein reductase] <=> 2 Triphosphate + 2 Adenosyl cobyrinate a,c diamide + [Oxidized NADPH---hemoprotein reductase] (R12184, EC 2.5.1.17). Catalysed by cob(I)alamin adenosyltransferase: N8I84_27215; cob(I)alamin adenosyltransferase: cobO (N8I84_10275).
Step 2: Adenosyl cobyrinate a,c diamide => Adenosyl cobyrinate hexaamide. Adenosyl cobyrinate a,c diamide + 4 L-Glutamine + 4 ATP + 4 H2O <=> Adenosyl cobyrinate hexaamide + 4 L-Glutamate + 4 Orthophosphate + 4 ADP (R05225, EC 6.3.5.10). Catalysed by adenosylcobyric acid synthase: N8I84_10260.
Step 3: Adenosyl cobyrinate hexaamide => Adenosyl cobinamide. ATP + Adenosyl cobyrinate hexaamide + (R)-1-Aminopropan-2-ol <=> ADP + Orthophosphate + Adenosyl cobinamide (R07302, EC 6.3.1.10). Catalysed by adenosylcobinamide-phosphate synthase: N8I84_10255.
Step 4: Adenosyl cobinamide => Adenosyl cobinamide phosphate. Reaction R05221 or R06558. No gene is listed for this step.
  Alternative to steps 3-4: Adenosyl cobyrinate hexaamide => Adenosyl cobinamide phosphate. Adenosyl cobyrinate hexaamide + D-1-Aminopropan-2-ol O-phosphate + ATP <=> Adenosyl cobinamide phosphate + ADP + Orthophosphate (R06529, EC 6.3.1.10). Catalysed by adenosylcobinamide-phosphate synthase: N8I84_10255.
Step 5: Adenosyl cobinamide phosphate => Adenosine-GDP-cobinamide. Reaction R05222. No gene is listed for this step.
Step 6: New starting compound: Dimethylbenzimidazole => N1-(5-Phospho-alpha-D-ribosyl)-5,6-dimethylbenzimidazole. Nicotinate D-ribonucleotide + Dimethylbenzimidazole <=> Nicotinate + N1-(5-Phospho-alpha-D-ribosyl)-5,6-dimethylbenzimidazole + H+ (R04148, EC 2.4.2.21). Catalysed by nicotinate-nucleotide--dimethylbenzimidazole phosphoribosyltransferase: cobT (N8I84_12070).
Step 7: N1-(5-Phospho-alpha-D-ribosyl)-5,6-dimethylbenzimidazole => alpha-Ribazole. N1-(5-Phospho-alpha-D-ribosyl)-5,6-dimethylbenzimidazole + H2O <=> alpha-Ribazole + Orthophosphate (R04594, EC 3.1.3.73). Catalysed by ribonuclease H / adenosylcobalamin/alpha-ribazole phosphatase: N8I84_12790.
Step 8: Adenosine-GDP-cobinamide + alpha-Ribazole => Cobamide coenzyme. Reaction R05223. No gene is listed for this step.

Thiamine biosynthesis, prokaryotes, AIR (+ DXP/glycine) => TMP/TPP (module M00895, partly present):
Step 1: Sulfur-carrier protein => Adenylyl-[sulfur-carrier protein]. Reaction R07459. No gene is listed for this step.
Step 2: Adenylyl-[sulfur-carrier protein] => Thiocarboxy-[sulfur-carrier protein]. Reaction R07461. No gene is listed for this step.
Step 3: New starting compound: Glycine => Iminoglycine. Glycine + Oxygen <=> Iminoglycine + Hydrogen peroxide (R07463, EC 1.4.3.19). Catalysed by glycine oxidase: thiO (N8I84_11760).
Step 4: 1-Deoxy-D-xylulose 5-phosphate + Iminoglycine + Thiocarboxy-[sulfur-carrier protein] => 2-[(2R,5Z)-2-Carboxy-4-methylthiazol-5(2H)-ylidene]ethyl phosphate. 1-Deoxy-D-xylulose 5-phosphate + Iminoglycine + Thiocarboxy-[sulfur-carrier protein] <=> 2-[(2R,5Z)-2-Carboxy-4-methylthiazol-5(2H)-ylidene]ethyl phosphate + Sulfur-carrier protein + 2 H2O (R10247, EC 2.8.1.10). Catalysed by thiazole synthase: N8I84_11770.
Step 5: 2-[(2R,5Z)-2-Carboxy-4-methylthiazol-5(2H)-ylidene]ethyl phosphate => 2-(2-Carboxy-4-methylthiazol-5-yl)ethyl phosphate. Reaction R09977. No gene is listed for this step.
Step 6: New starting compound: Aminoimidazole ribotide => 4-Amino-2-methyl-5-(phosphooxymethyl)pyrimidine. Aminoimidazole ribotide + S-Adenosyl-L-methionine <=> 4-Amino-2-methyl-5-(phosphooxymethyl)pyrimidine + 5'-Deoxyadenosine + L-Methionine + Formate + CO (R03472, EC 4.1.99.17). Catalysed by phosphomethylpyrimidine synthase: thiC (N8I84_20565).
Step 7: 4-Amino-2-methyl-5-(phosphooxymethyl)pyrimidine => 4-Amino-5-hydroxymethyl-2-methylpyrimidine diphosphate. ATP + 4-Amino-2-methyl-5-(phosphooxymethyl)pyrimidine <=> ADP + 4-Amino-5-hydroxymethyl-2-methylpyrimidine diphosphate (R04509, EC 2.7.4.7). Catalysed by hydroxymethylpyrimidine/phosphomethylpyrimidine kinase: thiD (N8I84_34510).
Step 8: 4-Amino-5-hydroxymethyl-2-methylpyrimidine diphosphate + 2-(2-Carboxy-4-methylthiazol-5-yl)ethyl phosphate => Thiamin monophosphate. 4-Amino-5-hydroxymethyl-2-methylpyrimidine diphosphate + 2-(2-Carboxy-4-methylthiazol-5-yl)ethyl phosphate <=> Thiamin monophosphate + Diphosphate + CO2 (R10712, EC 2.5.1.3). Catalysed by thiamine-phosphate pyrophosphorylase: thiE (N8I84_11745).
Step 9: Thiamin monophosphate => Thiamin diphosphate. ATP + Thiamin monophosphate <=> ADP + Thiamin diphosphate (R00617, EC 2.7.4.16). Catalysed by thiamine-monophosphate kinase: N8I84_28165.

NAD biosynthesis, tryptophan => quinolinate => NAD (module M00912, partly present):
Step 1: L-Tryptophan => L-Formylkynurenine. L-Tryptophan + Oxygen <=> L-Formylkynurenine (R00678, EC 1.13.11.11). Catalysed by tryptophan 2,3-dioxygenase: N8I84_21905.
Step 2: L-Formylkynurenine => L-Kynurenine. Reaction R01959. No gene is listed for this step.
Step 3: L-Kynurenine => 3-Hydroxy-L-kynurenine. Reaction R01960. No gene is listed for this step.
Step 4: 3-Hydroxy-L-kynurenine => 3-Hydroxyanthranilate. 3-Hydroxy-L-kynurenine + H2O <=> 3-Hydroxyanthranilate + L-Alanine (R02668, EC 3.7.1.3). Catalysed by kynureninase: kynU (N8I84_21910).
Step 5: 3-Hydroxyanthranilate => 2-Amino-3-carboxymuconate semialdehyde. Reaction R02665. No gene is listed for this step.
Step 6: 2-Amino-3-carboxymuconate semialdehyde => Quinolinate. Quinolinate + H2O <=> 2-Amino-3-carboxymuconate semialdehyde (R04293). Non-enzymatic.
Step 7: Quinolinate => Nicotinate D-ribonucleotide. Reaction R03348 (nadC), as in step 3 of module M00115.
Step 8: Nicotinate D-ribonucleotide => Deamino-NAD+. Reaction R03005 (nadD), as in step 4 of module M00115.
Step 9: Deamino-NAD+ => NAD+. Reaction R00257 (N8I84_12425), as in step 5 of module M00115.

C1-unit interconversion, prokaryotes (module M00140, partly present):
Step 1: Tetrahydrofolate => 5,10-Methylenetetrahydrofolate. 5,10-Methylenetetrahydrofolate + Glycine + H2O <=> Tetrahydrofolate + L-Serine (R00945, EC 2.1.2.1). Catalysed by glycine hydroxymethyltransferase: N8I84_06760, N8I84_24605, N8I84_27120, N8I84_27655.
Step 2: 5,10-Methylenetetrahydrofolate <=> 5,10-Methenyltetrahydrofolate. 5,10-Methylenetetrahydrofolate + NADP+ <=> 5,10-Methenyltetrahydrofolate + NADPH (R01220, EC 1.5.1.5). Catalysed by methylenetetrahydrofolate dehydrogenase (NADP+) / methenyltetrahydrofolate cyclohydrolase: N8I84_06765, N8I84_24515.
Step 3: 5,10-Methenyltetrahydrofolate <=> 10-Formyltetrahydrofolate. 5,10-Methenyltetrahydrofolate + H2O <=> 10-Formyltetrahydrofolate + H+ (R01655, EC 3.5.4.9). Catalysed by methylenetetrahydrofolate dehydrogenase (NADP+) / methenyltetrahydrofolate cyclohydrolase: N8I84_06765, N8I84_24515.
Step 4: 10-Formyltetrahydrofolate => Tetrahydrofolate. Reaction R00943. No gene is listed for this step.

Molybdenum cofactor biosynthesis, GTP => molybdenum cofactor (module M00880, partly present):
Step 1: GTP => (8S)-3',8-Cyclo-7,8-dihydroguanosine 5'-triphosphate. GTP + S-Adenosyl-L-methionine + Reduced acceptor <=> (8S)-3',8-Cyclo-7,8-dihydroguanosine 5'-triphosphate + 5'-Deoxyadenosine + L-Methionine + Acceptor (R09394, EC 4.1.99.22). Catalysed by GTP 3',8-cyclase: moaA (N8I84_10115), N8I84_35225, N8I84_35235.
Step 2: (8S)-3',8-Cyclo-7,8-dihydroguanosine 5'-triphosphate => Precursor Z. (8S)-3',8-Cyclo-7,8-dihydroguanosine 5'-triphosphate + H2O <=> Precursor Z + Diphosphate (R11372, EC 4.6.1.17). Catalysed by cyclic pyranopterin monophosphate synthase: moaC (N8I84_17590).
Step 3: Precursor Z => Molybdopterin. Precursor Z + 2 Thiocarboxy-[sulfur-carrier protein] <=> Molybdopterin + 2 Sulfur-carrier protein (R09395, EC 2.8.1.12). Catalysed by molybdopterin synthase catalytic subunit: N8I84_26260.
Step 4: Molybdopterin => Adenylated molybdopterin. Reaction R09726. No gene is listed for this step.
Step 5: Adenylated molybdopterin => Molybdoenzyme molybdenum cofactor. Reaction R09735. No gene is listed for this step.

Further reactions:
  (1R,6R)-6-Hydroxy-2-succinylcyclohexa-2,4-diene-1-carboxylate => 2-Succinylbenzoate. 2-Succinylbenzoate + H2O <=> (1R,6R)-6-Hydroxy-2-succinylcyclohexa-2,4-diene-1-carboxylate (R04031, EC 4.2.1.113). Catalysed by o-succinylbenzoate synthase: menC (N8I84_16105).
  Malonyl-[acp] methyl ester => 3-Ketoglutaryl-[acp] methyl ester. Malonyl-[acp] methyl ester + Malonyl-[acyl-carrier protein] <=> 3-Ketoglutaryl-[acp] methyl ester + CO2 + Acyl-carrier protein (R10115, EC 2.3.1.179). Catalysed by 3-oxoacyl-[acyl-carrier-protein] synthase II: fabF (N8I84_13260), N8I84_26760, N8I84_31330.
  3-Ketoglutaryl-[acp] methyl ester => 3-Hydroxyglutaryl-[acp] methyl ester. 3-Ketoglutaryl-[acp] methyl ester + NADPH + H+ <=> 3-Hydroxyglutaryl-[acp] methyl ester + NADP+ (R10116, EC 1.1.1.100). Catalysed by 3-oxoacyl-[acyl-carrier protein] reductase: N8I84_03345, N8I84_07055, fabG (N8I84_07350), fabG (N8I84_10085), N8I84_10195, N8I84_21430, N8I84_23270, N8I84_29240, N8I84_39475.
  Glutaryl-[acp] methyl ester => 3-Ketopimeloyl-[acp] methyl ester. Glutaryl-[acp] methyl ester + Malonyl-[acyl-carrier protein] <=> 3-Ketopimeloyl-[acp] methyl ester + CO2 + Acyl-carrier protein (R10119, EC 2.3.1.179). Catalysed by 3-oxoacyl-[acyl-carrier-protein] synthase II: fabF, N8I84_26760, N8I84_31330.
  3-Ketopimeloyl-[acp] methyl ester => 3-Hydroxypimeloyl-[acp] methyl ester. 3-Ketopimeloyl-[acp] methyl ester + NADPH + H+ <=> 3-Hydroxypimeloyl-[acp] methyl ester + NADP+ (R10120, EC 1.1.1.100). Catalysed by 3-oxoacyl-[acyl-carrier protein] reductase: N8I84_03345, N8I84_07055, fabG, N8I84_10195, N8I84_21430, N8I84_23270, N8I84_29240, N8I84_39475.
  Demethylmenaquinol => Menaquinol. Demethylmenaquinol + S-Adenosyl-L-methionine <=> Menaquinol + S-Adenosyl-L-homocysteine (R09736, EC 2.1.1.163). Catalysed by demethylmenaquinone methyltransferase / 2-methoxy-6-polyprenyl-1,4-benzoquinol methylase: N8I84_23335.
  4-Hydroxybenzoate + all-trans-Polyprenyl diphosphate => 4-Hydroxy-3-polyprenylbenzoate. all-trans-Polyprenyl diphosphate + 4-Hydroxybenzoate <=> 4-Hydroxy-3-polyprenylbenzoate + Diphosphate (R05000, EC 2.5.1.39). Catalysed by 4-hydroxybenzoate polyprenyltransferase: N8I84_23220.
  4-Hydroxy-3-polyprenylbenzoate => 2-Polyprenylphenol. 2-Polyprenylphenol + CO2 <=> 4-Hydroxy-3-polyprenylbenzoate (R04985, EC 4.1.1.98). Catalysed by 4-hydroxy-3-polyprenylbenzoate decarboxylase: N8I84_23215; flavin prenyltransferase: N8I84_23235.
  2-Methoxy-6-all-trans-polyprenyl-1,4-benzoquinol => 5-Methoxy-2-methyl-3-(all-trans-polyprenyl)benzene-1,4-diol. S-Adenosyl-L-methionine + 2-Methoxy-6-all-trans-polyprenyl-1,4-benzoquinol <=> S-Adenosyl-L-homocysteine + 5-Methoxy-2-methyl-3-(all-trans-polyprenyl)benzene-1,4-diol (R09737, EC 2.1.1.201). Catalysed by demethylmenaquinone methyltransferase / 2-methoxy-6-polyprenyl-1,4-benzoquinol methylase: N8I84_23335.
  D-Fructose 6-phosphate => D-Mannose 6-phosphate. D-Mannose 6-phosphate <=> D-Fructose 6-phosphate (R00772, EC 5.3.1.8). Catalysed by mannose-6-phosphate isomerase: manA (N8I84_16615).
  D-Mannose 1-phosphate => GDP-mannose. GTP + D-Mannose 1-phosphate <=> Diphosphate + GDP-mannose (R00885, EC 2.7.7.13). Catalysed by mannose-1-phosphate guanylyltransferase: N8I84_16680, N8I84_24085.
  7,8-Dihydroneopterin => 6-(Hydroxymethyl)-7,8-dihydropterin. 7,8-Dihydroneopterin <=> Glycolaldehyde + 6-(Hydroxymethyl)-7,8-dihydropterin (R03504, EC 4.1.2.25). Catalysed by 7,8-dihydroneopterin aldolase/epimerase/oxygenase: folB (N8I84_22620).
  6-(Hydroxymethyl)-7,8-dihydropterin => Dihydropteroate. 6-(Hydroxymethyl)-7,8-dihydropterin + 4-Aminobenzoate <=> Dihydropteroate + H2O (R03066, EC 2.5.1.15). Catalysed by dihydropteroate synthase: folP (N8I84_22630), folP (N8I84_25905).
  6-Hydroxymethyl-7,8-dihydropterin diphosphate => Dihydropteroate. 6-Hydroxymethyl-7,8-dihydropterin diphosphate + 4-Aminobenzoate <=> Diphosphate + Dihydropteroate (R03067, EC 2.5.1.15). Catalysed by dihydropteroate synthase: folP.
  Dihydropteroate => Dihydrofolate. ATP + Dihydropteroate + L-Glutamate <=> ADP + Orthophosphate + Dihydrofolate (R02237, EC 6.3.2.12, 6.3.2.17). Catalysed by dihydrofolate synthase / folylpolyglutamate synthase: N8I84_14285.
  D-Glucose 1-phosphate => UDP-glucose. UTP + D-Glucose 1-phosphate <=> Diphosphate + UDP-glucose (R00289, EC 2.7.7.9). Catalysed by UTP--glucose-1-phosphate uridylyltransferase: galU (N8I84_07885), galU (N8I84_17600).
  UDP-glucose => UDP-glucuronate. UDP-glucose + H2O + 2 NAD+ <=> UDP-glucuronate + 2 NADH + 2 H+ (R00286, EC 1.1.1.22). Catalysed by UDPglucose 6-dehydrogenase: N8I84_16760.
  2-Oxo-3-hydroxy-4-phosphobutanoate <=> O-Phospho-4-hydroxy-L-threonine. O-Phospho-4-hydroxy-L-threonine + 2-Oxoglutarate <=> 2-Oxo-3-hydroxy-4-phosphobutanoate + L-Glutamate (R05085, EC 2.6.1.52). Catalysed by phosphoserine aminotransferase: serC (N8I84_18640).
  Pyridoxine phosphate => Pyridoxal phosphate. Pyridoxine phosphate + Oxygen <=> Hydrogen peroxide + Pyridoxal phosphate (R00278, EC 1.4.3.5). Catalysed by pyridoxamine 5'-phosphate oxidase: N8I84_18310, pdxH (N8I84_18555).
  (2S)-2-Phospholactate => (2S)-Lactyl-2-diphospho-5'-guanosine. (2S)-2-Phospholactate + GTP <=> (2S)-Lactyl-2-diphospho-5'-guanosine + Diphosphate (R09397, EC 2.7.7.68). Catalysed by 2-phospho-L-lactate/phosphoenolpyruvate guanylyltransferase: cofC (N8I84_28135).
  (2S)-Lactyl-2-diphospho-5'-guanosine + 7,8-Didemethyl-8-hydroxy-5-deazariboflavin => Coenzyme F420-0. 7,8-Didemethyl-8-hydroxy-5-deazariboflavin + (2S)-Lactyl-2-diphospho-5'-guanosine <=> Coenzyme F420-0 + GMP (R09398, EC 2.7.8.28). Catalysed by LPPG:FO 2-phospho-L-lactate transferase: cofD (N8I84_16665).
  3-Aminopropanal => beta-Alanine. 3-Aminopropanal + NAD+ + H2O <=> beta-Alanine + NADH + H+ (R00904, EC 1.2.1.3). Catalysed by aldehyde dehydrogenase (NAD+): N8I84_03610, N8I84_06020, N8I84_09395, N8I84_12915, N8I84_22545, N8I84_24940.
  8-Amino-7-(carboxyamino)nonanoate => Dethiobiotin. 8-Amino-7-(carboxyamino)nonanoate + ATP <=> Dethiobiotin + ADP + Orthophosphate (R12934, EC 6.3.3.3). Catalysed by dethiobiotin synthetase: bioD.
  D-Ribose 5-phosphate + D-Glyceraldehyde 3-phosphate + L-Glutamine => Pyridoxal phosphate. D-Ribose 5-phosphate + D-Glyceraldehyde 3-phosphate + L-Glutamine <=> Pyridoxal phosphate + L-Glutamate + 3 H2O + Orthophosphate (R10089, EC 4.3.3.6). Catalysed by pyridoxal 5'-phosphate synthase pdxS subunit: pdxS (N8I84_08290); pyridoxal 5'-phosphate synthase pdxT subunit: pdxT (N8I84_08285).
  7,8-Dihydroneopterin 3'-triphosphate => 7,8-Dihydroneopterin. 7,8-Dihydroneopterin 3'-triphosphate + 3 H2O <=> 7,8-Dihydroneopterin + 3 Orthophosphate (R04620, EC 3.1.3.1). Catalysed by alkaline phosphatase D: N8I84_07030, N8I84_11550, family.
  Chorismate => 4-Amino-4-deoxychorismate. Chorismate + L-Glutamine <=> 4-Amino-4-deoxychorismate + L-Glutamate (R01716, EC 2.6.1.85). Catalysed by para-aminobenzoate synthetase component II: N8I84_20945; para-aminobenzoate synthetase component I: N8I84_08435; para-aminobenzoate synthetase: pabB (N8I84_04935).
  Phylloquinone => Phylloquinol. Phylloquinone + NADH + H+ <=> Phylloquinol + NAD+ (R03816, EC 1.6.5.2). Catalysed by NAD(P)H dehydrogenase (quinone): N8I84_39115; NAD(P)H dehydrogenase (quinone): N8I84_28245, wrbA (N8I84_34485), wrbA (N8I84_40580); NAD(P)H dehydrogenase (quinone): N8I84_23550.
  Heme => Heme O. Heme + H2O + trans,trans-Farnesyl diphosphate <=> Heme O + Diphosphate (R07411, EC 2.5.1.141). Catalysed by heme o synthase: N8I84_10725.
  Heme O => Heme A. Heme O + H2O + 2 Acceptor <=> Heme A + 2 Reduced acceptor (R07412, EC 1.17.99.9). Catalysed by heme a synthase: N8I84_10710.
  GTP => 7,8-Dihydroneopterin 3'-triphosphate. GTP + H2O <=> 7,8-Dihydroneopterin 3'-triphosphate + Formate (R00424, EC 3.5.4.16). Catalysed by GTP cyclohydrolase IA: folE (N8I84_22605), folE (N8I84_38355).
  4-Methyl-5-(2-phosphooxyethyl)thiazole + 4-Amino-5-hydroxymethyl-2-methylpyrimidine diphosphate => Thiamin monophosphate. 4-Amino-5-hydroxymethyl-2-methylpyrimidine diphosphate + 4-Methyl-5-(2-phosphooxyethyl)thiazole <=> Diphosphate + Thiamin monophosphate (R03223, EC 2.5.1.3). Catalysed by thiamine-phosphate pyrophosphorylase: thiE.
  Menaquinone => Menaquinol. Menaquinone + H+ + NADH <=> Menaquinol + NAD+ (R02964, EC 1.6.5.2). Catalysed by NAD(P)H dehydrogenase (quinone): N8I84_39115; NAD(P)H dehydrogenase (quinone): N8I84_28245, wrbA; NAD(P)H dehydrogenase (quinone): N8I84_23550.
  NAD+ => NADP+. ATP + NAD+ <=> ADP + NADP+ (R00104, EC 2.7.1.23). Catalysed by NAD+ kinase: N8I84_09895, N8I84_33940.
  Tetrahydrofolate <=> THF-L-glutamate. ATP + Tetrahydrofolate + L-Glutamate <=> ADP + Orthophosphate + THF-L-glutamate (R00942, EC 6.3.2.17). Catalysed by dihydrofolate synthase / folylpolyglutamate synthase: N8I84_14285.
  4-Amino-5-hydroxymethyl-2-methylpyrimidine => 4-Amino-2-methyl-5-(phosphooxymethyl)pyrimidine. ATP + 4-Amino-5-hydroxymethyl-2-methylpyrimidine <=> ADP + 4-Amino-2-methyl-5-(phosphooxymethyl)pyrimidine (R03471, EC 2.7.1.49). Catalysed by hydroxymethylpyrimidine/phosphomethylpyrimidine kinase: thiD.
  Enzyme N6-(dihydrolipoyl)lysine <=> Enzyme N6-(lipoyl)lysine. Enzyme N6-(dihydrolipoyl)lysine + NAD+ <=> Enzyme N6-(lipoyl)lysine + NADH + H+ (R07618, EC 1.8.1.4). Catalysed by dihydrolipoyl dehydrogenase: lpdA (N8I84_12095), lpdA (N8I84_34495).
  L-Methionine => S-Adenosyl-L-methionine. Orthophosphate + Diphosphate + S-Adenosyl-L-methionine <=> ATP + L-Methionine + H2O (R00177, EC 2.5.1.6). Catalysed by S-adenosylmethionine synthetase: metK (N8I84_08050).
  Nicotinamide => Nicotinate. Nicotinamide + H2O <=> Nicotinate + Ammonia (R01268, EC 3.5.1.19). Catalysed by nicotinamidase/pyrazinamidase: N8I84_16050.
  Nicotinate => Nicotinate D-ribonucleotide. Nicotinate D-ribonucleotide + Diphosphate + ADP + Orthophosphate <=> Nicotinate + 5-Phospho-alpha-D-ribose 1-diphosphate + ATP + H2O + H+ (R01724, EC 6.3.4.21). Catalysed by nicotinate phosphoribosyltransferase: N8I84_16045.
  Cob(I)alamin => Cobamide coenzyme. ATP + Cob(I)alamin <=> Triphosphate + Cobamide coenzyme (R01492, EC 2.5.1.17). Catalysed by cob(I)alamin adenosyltransferase: N8I84_27215; cob(I)alamin adenosyltransferase: cobO.
  3-(4-Hydroxyphenyl)pyruvate => Homogentisate. 3-(4-Hydroxyphenyl)pyruvate + Oxygen <=> Homogentisate + CO2 (R02521, EC 1.13.11.27). Catalysed by 4-hydroxyphenylpyruvate dioxygenase: hppD (N8I84_16085).
  L-Cysteine => [Enzyme]-S-sulfanylcysteine. [Enzyme]-cysteine + L-Cysteine <=> [Enzyme]-S-sulfanylcysteine + L-Alanine (R07460, EC 2.8.1.7). Catalysed by cysteine desulfurase: N8I84_11990, N8I84_27760.
  THF-polyglutamate <=> THF-polyglutamate. ATP + THF-polyglutamate(n) + L-Glutamate <=> ADP + Orthophosphate + THF-polyglutamate(n+1) (R04241, EC 6.3.2.17). Catalysed by dihydrofolate synthase / folylpolyglutamate synthase: N8I84_14285.

Other genes on the map:
  folK (N8I84_22615): 2-amino-4-hydroxy-6-hydroxymethyldihydropteridine diphosphokinase [K00950; EC 2.7.6.3]

Modules complete in this genome:
  Adenine ribonucleotide biosynthesis, IMP => ADP,ATP (M00049)
  Pyrimidine ribonucleotide biosynthesis, UMP => UDP/UTP,CDP/CTP (M00052)
  NAD biosynthesis, aspartate => quinolinate => NAD (M00115)
  Pantothenate biosynthesis, valine/L-aspartate => pantothenate (M00119)
  Coenzyme A biosynthesis, pantothenate => CoA (M00120)
  Biotin biosynthesis, pimeloyl-ACP/CoA => biotin (M00123)
  Siroheme biosynthesis, glutamyl-tRNA => siroheme (M00846)
  Lipoic acid biosynthesis, plants and bacteria, octanoyl-ACP => dihydrolipoyl-E2/H (M00881)
  Pyridoxal phosphate biosynthesis, R5P + glyceraldehyde-3P + glutamine => pyridoxal-P (M00916)
  Menaquinone biosynthesis, futalosine pathway (M00930)
